EMBL GEMs Ruminococcus faecis JCM 15917: Cofactor and Prosthetic Group Biosynthesis
Organism: Ruminococcus faecis JCM 15917
73 reactions and 48 genes.
The model file names no subsystems; reactions are grouped by the subsystem or pathway that their identifiers have in BiGG, VMH, KEGG or MetaCyc, so a group may be only a fragment of its pathway.

1. Aspartate 1-decarboxylase, EC 4.1.1.15
   L-Aspartate + H+ => Beta-Alanine + CO2  (cytosol)
   Genes: panD

2. Pantothenate synthase, EC 6.3.2.1
   Beta-Alanine + ATP + (R)-Pantoate => AMP + H+ + (R)-Pantothenate + Diphosphate  (cytosol)
   Genes: cmk or panC

3. Pantothenate kinase, EC 2.7.1.33
   ATP + (R)-Pantothenate => D-4'-Phosphopantothenate + ADP + H+  (cytosol)
   Genes: ACZ47Z_RS15035 or WP_083475021.1

4. Phosphopantothenate-cysteine ligase, EC 6.3.2.5
   D-4'-Phosphopantothenate + CTP + L-Cysteine => N-((R)-4-Phosphopantothenoyl)-L-cysteine + CMP + H+ + Diphosphate  (cytosol)
   Genes: WP_054752692.1

5. Phosphopantothenoylcysteine decarboxylase, EC 4.1.1.36
   N-((R)-4-Phosphopantothenoyl)-L-cysteine + H+ => CO2 + Pantetheine 4'-phosphate  (cytosol)
   Genes: WP_054752692.1

6. Pantetheine-phosphate adenylyltransferase, EC 2.7.7.3
   ATP + H+ + Pantetheine 4'-phosphate => Dephospho-CoA + Diphosphate  (cytosol)

7. Dephospho-CoA kinase, EC 2.7.1.24
   ATP + Dephospho-CoA => ADP + CoA + H+  (cytosol)
   Genes: coaE

8. L-aspartate oxidase, EC 1.4.3.16
   L-Aspartate + O2 => H+ + Hydrogen peroxide + Iminoaspartate  (cytosol)

9. Quinolinate synthase, EC 2.5.1.72
   Dihydroxyacetone phosphate + Iminoaspartate => 2 H2O + Phosphate + Quinolinate  (cytosol)
   Genes: nadA

10. Nicotinate-nucleotide diphosphorylase (carboxylating), EC 2.4.2.19
   2 H+ + 5-Phospho-alpha-D-ribose 1-diphosphate + Quinolinate => CO2 + Nicotinate D-ribonucleotide + Diphosphate  (cytosol)

11. Biotin synthase, EC 2.8.1.6
   Dethiobiotin + 2 Sulfur <=> Biotin + Hydrogen sulfide  (cytosol)
   Genes: bioB

12. Cobinamide adenyltransferase, EC 2.5.1.17
   ATP + Cobinamide + H+ <=> Adenosyl cobinamide + Inorganic triphosphate  (cytosol)
   Genes: ACZ47Z_RS09960

13. Cobinamide adenyltransferase
   ATP + Cobinamide + H2O => Adenosyl cobinamide + Phosphate + Diphosphate  (cytosol)

14. 2,3-dihydroxybenzoylserine hydrolase
   2,3-dihydroxybenzoylserine + H2O => 2,3-Dihydroxybenzoate + L-Serine  (cytosol)

15. 2,3-dihydroxybenzoate adenylate synthase, EC 2.7.7.58
   2,3-Dihydroxybenzoate + ATP => (2,3-Dihydroxybenzoyl)adenylate + Diphosphate  (cytosol)

16. Enterochelin synthase
   3 (2,3-Dihydroxybenzoyl)adenylate + 3 L-seryl-AMP => 6 AMP + Enterochelin + 9 H+  (cytosol)

17. (L-seryl)adenylate synthase
   ATP + H+ + L-Serine <=> Diphosphate + L-seryl-AMP  (cytosol)
   Genes: WP_083475097.1

18. Dihydrofolate synthase, EC 6.3.2.17
   ATP + Dihydropteroate + L-Glutamate => ADP + 7,8-Dihydrofolate + H+ + Phosphate  (cytosol)
   Genes: WP_054751593.1 or WP_054753555.1

19. Dihydrofolate reductase, EC 1.5.1.3
   7,8-Dihydrofolate + H+ + NADPH <=> NADP+ + 5,6,7,8-Tetrahydrofolate  (cytosol)
   Genes: WP_054752211.1

20. GDP diphosphokinase, EC 2.7.6.5
   ATP + GDP => AMP + H+ + Guanosine 3',5'-bis(diphosphate)  (cytosol)
   Genes: ACZ47Z_RS00815 or WP_054753353.1

21. Guanosine-3',5'-bis(diphosphate) 3'-diphosphatase, EC 3.1.7.2
   H2O + Guanosine 3',5'-bis(diphosphate) => GDP + Diphosphate  (cytosol)
   Genes: WP_054753353.1

22. GTP cyclohydrolase I, EC 3.5.4.16
   GTP + H2O => 2-Amino-4-hydroxy-6-(erythro-1,2,3-trihydroxypropyl)dihydropteridine triphosphate + Formate + H+  (cytosol)
   Genes: folE

23. Dihydroneopterin triphosphate pyrophosphatase, EC 3.6.1.67
   2-Amino-4-hydroxy-6-(erythro-1,2,3-trihydroxypropyl)dihydropteridine triphosphate + H2O => Dihydroneopterin monophosphate + H+ + Diphosphate  (cytosol)
   Genes: ACZ47Z_RS08805 or ACZ47Z_RS09330 or WP_054753998.1

24. Dihydroneopterin monophosphate dephosphorylase, EC 3.6.1.-
   Dihydroneopterin monophosphate + H2O => Dihydroneopterin + Phosphate  (cytosol)
   Genes: ACZ47Z_RS09330 or WP_054753998.1

25. GTP diphosphokinase, EC 2.7.6.5
   ATP + GTP => AMP + Guanosine 3'-diphosphate 5'-triphosphate + H+  (cytosol)
   Genes: ACZ47Z_RS00815 or WP_054753353.1 or WP_054753891.1 or ACZ47Z_RS15225

26. Guanosine 3'-diphosphate 5'-triphosphate 3'-diphosphatase, EC 3.1.7.2
   Guanosine 3'-diphosphate 5'-triphosphate + H2O => GTP + Diphosphate  (cytosol)
   Genes: WP_054753353.1

27. Hydroxymethylpyrimidine kinase (ATP), EC 2.7.1.49
   4-Amino-5-hydroxymethyl-2-methylpyrimidine + ATP => 4-Amino-2-methyl-5-phosphomethylpyrimidine + ADP + H+  (cytosol)
   Genes: WP_054752590.1

28. Phosphomethylpyrimidine kinase, EC 2.7.4.7
   4-Amino-2-methyl-5-phosphomethylpyrimidine + ATP => 2-Methyl-4-amino-5-hydroxymethylpyrimidine diphosphate + ADP  (cytosol)

29. 2-Methyl-4-amino-5-hydroxymethylpyrimidine diphosphatase
   2-Methyl-4-amino-5-hydroxymethylpyrimidine diphosphate + H2O => 4-Amino-2-methyl-5-phosphomethylpyrimidine + H+ + Phosphate  (cytosol)
   Genes: ACZ47Z_RS12420

30. Thiamine-phosphate diphosphorylase, EC 2.5.1.3
   2-Methyl-4-amino-5-hydroxymethylpyrimidine diphosphate + 4-Methyl-5-(2-phosphoethyl)-thiazole + H+ => Diphosphate + Thiamin monophosphate  (cytosol)
   Genes: ACZ47Z_RS10605

31. Thiamine-phosphate kinase, EC 2.7.4.16
   ATP + Thiamin monophosphate => ADP + Thiamine diphosphate  (cytosol)

32. 3-methyl-2-oxobutanoate hydroxymethyltransferase, EC 2.1.2.11
   3-Methyl-2-oxobutanoate + H2O + 5,10-Methylenetetrahydrofolate => 2-Dehydropantoate + 5,6,7,8-Tetrahydrofolate  (cytosol)

33. 2-dehydropantoate 2-reductase, EC 1.1.1.169
   2-Dehydropantoate + H+ + NADPH => NADP+ + (R)-Pantoate  (cytosol)
   Genes: ilvC

34. NAD diphosphatase, EC 3.6.1.9
   H2O + NAD+ => AMP + 2 H+ + NMN  (cytosol)
   Genes: ligA or nudC

35. Nicotinamide-nucleotide adenylyltransferase, EC 2.7.7.18
   ATP + H+ + NMN => NAD+ + Diphosphate  (cytosol)
   Genes: nadD

36. NAD kinase, EC 2.7.1.23
   ATP + NAD+ => ADP + H+ + NADP+  (cytosol)

37. NAD synthase (nh3), EC 6.3.1.5
   ATP + Deamino-NAD+ + Ammonium => AMP + H+ + NAD+ + Diphosphate  (cytosol)

38. Naphthoate synthase, EC 4.1.3.36
   O-Succinylbenzoyl-CoA => CoA + 1,4-Dihydroxy-2-naphthoate  (cytosol)

39. 1,4-dihydroxy-2-naphthoate octaprenyltransferase
   1,4-Dihydroxy-2-naphthoate + All-trans-Octaprenyl diphosphate => 2-Demethylmenaquinone 8 + CO2 + H+ + Diphosphate  (cytosol)

40. Riboflavin kinase, EC 2.7.1.26
   ATP + Riboflavin => ADP + FMN + H+  (cytosol)
   Genes: WP_054751155.1

41. FMN adenylyltransferase, EC 2.7.7.2
   ATP + FMN + H+ => FAD + Diphosphate  (cytosol)
   Genes: WP_054751155.1

42. FMN reductase, EC 1.5.1.42
   FMN + H+ + NADH => Reduced FMN + NAD+  (cytosol)
   Genes: WP_054753142.1

43. Ribosylnicotinamide kinase, EC 2.7.1.22
   ATP + N Ribosylnicotinamide C11H15N2O5 => ADP + H+ + NMN  (cytosol)
   Genes: WP_054751300.1

44. 4-Hydroxy-L-threonine kinase, EC 2.7.1
   4-Hydroxy-L-threonine + ATP => ADP + H+ + O-Phospho-4-hydroxy-L-threonine  (cytosol)

45. 4-Hydroxy-L-threonine synthase, EC 4.2.3.1
   H2O + O-Phospho-4-hydroxy-L-threonine => 4-Hydroxy-L-threonine + Phosphate  (cytosol)
   Genes: WP_054753476.1

46. 5'-deoxyadenosine nuclosidase
   5'-Deoxyadenosine + H2O => 5'-deoxyribose + Adenine  (cytosol)

47. D-alanine transaminase
   D-Alanine + Pyridoxal 5'-phosphate => Pyridoxamine 5'-phosphate + Pyruvate  (cytosol)
   Genes: WP_054751051.1

48. Hypothetical enyme, EC 3.1.3.74
   H2O + Pyridoxamine 5'-phosphate => Phosphate + Pyridoxamine  (cytosol)

49. Pyridoxamine kinase, EC 2.7.1.35
   ATP + Pyridoxamine => ADP + H+ + Pyridoxamine 5'-phosphate  (cytosol)
   Genes: WP_054752590.1

50. Pyridoxamine 5'-phosphate oxidase, EC 1.4.3.5
   H2O + O2 + Pyridoxamine 5'-phosphate => Hydrogen peroxide + Ammonium + Pyridoxal 5'-phosphate  (cytosol)

51. Alanine transaminase
   L-Alanine + Pyridoxal 5'-phosphate => Pyridoxamine 5'-phosphate + Pyruvate  (cytosol)
   Genes: WP_054751051.1

52. 1-deoxy-D-xylulose 5-phosphate synthase, EC 2.2.1.7
   Glyceraldehyde 3-phosphate + H+ + Pyruvate => CO2 + 1-deoxy-D-xylulose 5-phosphate  (cytosol)
   Genes: WP_054751351.1

53. 1-deoxy-D-xylulose reductoisomerase, EC 1.1.1.267
   1-deoxy-D-xylulose 5-phosphate + H+ + NADPH => 2-C-methyl-D-erythritol 4-phosphate + NADP+  (cytosol)
   Genes: dxr

54. 2-C-methyl-D-erythritol 4-phosphate cytidylyltransferase, EC 2.7.7.60
   2-C-methyl-D-erythritol 4-phosphate + CTP + H+ => 4-(cytidine 5'-diphospho)-2-C-methyl-D-erythritol + Diphosphate  (cytosol)
   Genes: ACZ47Z_RS04705

55. 4-(cytidine 5'-diphospho)-2-C-methyl-D-erythritol kinase, EC 2.7.1.148
   4-(cytidine 5'-diphospho)-2-C-methyl-D-erythritol + ATP => 2-phospho-4-(cytidine 5'-diphospho)-2-C-methyl-D-erythritol + ADP + H+  (cytosol)
   Genes: WP_054753071.1

56. 2-C-methyl-D-erythritol 2,4-cyclodiphosphate synthase, EC 4.6.1.12
   2-phospho-4-(cytidine 5'-diphospho)-2-C-methyl-D-erythritol => 2-C-methyl-D-erythritol 2,4-cyclodiphosphate + CMP  (cytosol)

57. 2C-methyl-D-erythritol 2,4 cyclodiphosphate dehydratase
   2-C-methyl-D-erythritol 2,4-cyclodiphosphate + NADH => 1-hydroxy-2-methyl-2-(E)-butenyl 4-diphosphate + H2O + NAD+  (cytosol)
   Genes: WP_054751050.1

58. 1-hydroxy-2-methyl-2-(E)-butenyl 4-diphosphate reductase (dmpp), EC 1.17.1.2
   H+ + 1-hydroxy-2-methyl-2-(E)-butenyl 4-diphosphate + NADH => Dimethylallyl diphosphate + H2O + NAD+  (cytosol)
   Genes: WP_054751179.1

59. Dimethylallyltranstransferase, EC 2.5.1.1
   Dimethylallyl diphosphate + Isopentenyl diphosphate => Geranyl diphosphate + Diphosphate  (cytosol)

60. Geranyltranstransferase, EC 2.5.1.10
   Geranyl diphosphate + Isopentenyl diphosphate => Farnesyl diphosphate + Diphosphate  (cytosol)

61. Octaprenyl pyrophosphate synthase, EC 2.5.1.90
   Farnesyl diphosphate + 5 Isopentenyl diphosphate => All-trans-Octaprenyl diphosphate + 5 Diphosphate  (cytosol)

62. Undecaprenyl diphosphate synthase, EC 2.5.1, 2.5.1.31, 2.5.1.
   Farnesyl diphosphate + 8 Isopentenyl diphosphate => 8 Diphosphate + Undecaprenyl diphosphate  (cytosol)

63. Isopentenyl-diphosphate D-isomerase, EC 5.3.3.2
   Isopentenyl diphosphate <=> Dimethylallyl diphosphate  (cytosol)
   Genes: ACZ47Z_RS03045

64. 1-hydroxy-2-methyl-2-(E)-butenyl 4-diphosphate reductase (ipdp), EC 1.17.1.2
   H+ + 1-hydroxy-2-methyl-2-(E)-butenyl 4-diphosphate + NADH => H2O + Isopentenyl diphosphate + NAD+  (cytosol)
   Genes: WP_054751179.1

65. Thiazole phosphate synthesis
   ATP + L-Cysteine + 1-deoxy-D-xylulose 5-phosphate + L-Tyrosine => 4-Methyl-5-(2-phosphoethyl)-thiazole + L-Alanine + AMP + CO2 + H+ + H2O + Diphosphate + 4-Hydroxy-benzyl alcohol  (cytosol)
   Genes: thiS or WP_054752303.1

66. Pyridoxal 5-phosphate phosphatase, EC 3.1.3.74
   H2O + Pyridoxal 5'-phosphate => Phosphate + Pyridoxal  (cytosol)
   Genes: ACZ47Z_RS12420 or ACZ47Z_RS10315 or WP_054752704.1

67. Pyridoxal kinase, EC 2.7.1.35
   ATP + Pyridoxal => ADP + H+ + Pyridoxal 5'-phosphate  (cytosol)
   Genes: WP_054752590.1

68. Biotin synthase
   [2Fe-2S] iron-sulfur cluster + S-Adenosyl-L-methionine + Dethiobiotin => [2Fe-1S] desulfurated iron-sulfur cluster + Biotin + 5'-Deoxyadenosine + H+ + L-Methionine  (cytosol)

69. ISC [2Fe-2S] regeneration
   [2Fe-1S] desulfurated iron-sulfur cluster + IscS with bound sulfur + IscU scaffold protein => 4 H+ + IscS sulfur acceptor protein + IscU with bound [2Fe-2S] cluster  (cytosol)
   Genes: nifS and nifU

70. ISC Cysteine desulfuration
   L-Cysteine + IscS sulfur acceptor protein => L-Alanine + IscS with bound sulfur  (cytosol)
   Genes: nifS or WP_054752511.1

71. ISC [2Fe-2S] Transfer
   4 H+ + IscU with bound [2Fe-2S] cluster => [2Fe-2S] iron-sulfur cluster + IscU scaffold protein  (cytosol)

72. Pyridoxine 5-phosphate phosphatase, EC 3.1.3.74
   H2O + Pyridoxine 5'-phosphate => Phosphate + Pyridoxine  (cytosol)
   Genes: ACZ47Z_RS10315

73. Pyridoxine kinase, EC 2.7.1.35
   ATP + Pyridoxine => ADP + H+ + Pyridoxine 5'-phosphate  (cytosol)
   Genes: WP_054752590.1